One subsystem of AGORA2 Staphylococcus aureus M1367, a genome-scale metabolic model of Staphylococcus aureus M1367, version 2.01: 7 reactions and 9 genes.

reaction | equation | compartment | EC | gene rule | PMID
Formate Dehydrogenase | Formate + Nicotinamide adenine dinucleotide → Carbon dioxide + Nicotinamide adenine dinucleotide - reduced | cytosol | 1.2.1.2 | U7Y_RS13260 or U7Y_RS16035 or U7Y_RS13120 | -
Glycoaldehyde:CO2 ligase | Carbon dioxide + glycolaldehyde → proton + 3-hydroxypyruvate | cytosol | 4.1.1.40 | - | -
glu-L[c]:ferredoxin oxidoreductase (transaminating) | Oxidized ferredoxin + 2 L-glutamate ⇌ 2-Oxoglutarate + Reduced ferredoxin + L-glutamine | cytosol | 1.4.7.1 | U7Y_RS13995 | -
Glyoxylate Oxidase | glyoxylate + Water + Nicotinamide adenine dinucleotide → 2 proton + Nicotinamide adenine dinucleotide - reduced + oxalate(2-) | cytosol | - | U7Y_RS12345 or U7Y_RS11445 | -
Glycolate dehydrogenase (NAD) | glyoxylate + proton + Nicotinamide adenine dinucleotide - reduced → glycolate + Nicotinamide adenine dinucleotide | cytosol | 1.1.1.26 | (U7Y_RS13235 or U7Y_RS06025) and (U7Y_RS13235 or U7Y_RS06025) | -
Glycolate Dehydrogenase (NADP) | glyoxylate + proton + Nicotinamide adenine dinucleotide phosphate - reduced → glycolate + Nicotinamide adenine dinucleotide phosphate | cytosol | 1.1.1.79 | (U7Y_RS13235 or U7Y_RS06025) and (U7Y_RS06025 or U7Y_RS13235) | -
Phosphoglycolate Phosphatase | 2-phosphonatoglycolate(3-) + Water → glycolate + hydrogenphosphate | cytosol | 3.1.3.18 | U7Y_RS13315 | -

Subsystem: Glyoxylate and dicarboxylate metabolism